A KEGG organism pathway
Organism: Cycloclasticus sp. PY97N (Prokaryotes > Bacteria > other Gammaproteobacteria > Cycloclasticus)
Genes are placed on KEGG's reference pathway by orthology. The organism may not use every step.
Only part of this genome's gene assignments is listed here.

[Genes]
  CPC19_09315: molecular chaperone HtpG [K04079]
  CPC19_10835: Hsp20\/alpha crystallin family protein [K13993]

Name of this pathway: Protein processing in endoplasmic reticulum - Cycloclasticus sp. PY97N
KEGG pathway cyy04141
Class: Genetic Information Processing > Folding, sorting and degradation

The endoplasmic reticulum (ER) is a subcellular organelle where proteins are folded with the help of lumenal chaperones. Newly synthesized peptides enter the ER via the sec61 pore and are glycosylated. Correctly folded proteins are packaged into transport vesicles that shuttle them to the Golgi complex. Misfolded proteins are retained within the ER lumen in complex with molecular chaperones. Proteins that are terminally misfolded bind to BiP and are directed toward degradation through the proteasome in a process called ER-associated degradation (ERAD). Accumulation of misfolded proteins in the ER causes ER stress and activates a signaling pathway called the unfolded protein response (UPR). In certain severe situations, however, the protective mechanisms activated by the UPR are not sufficient to restore normal ER function and cells die by apoptosis.
